Cardiolipin Biosynthesis CL(i-16:0/17:0/i-18:0/20:0) (SMP0237957)

Organism: Homo sapiens
Category: Metabolite Pathway / Metabolic

Description:
Cardiolipin (CL) is an important component of the inner mitochondrial membrane where it constitutes about 20% of the total lipid composition. It is essential for the optimal function of numerous enzymes that are involved in mitochondrial energy metabolism (Wikipedia). Cardiolipin biosynthesis occurs mainly in the mitochondria, but there also exists an alternative synthesis route for CDP-diacylglycerol that takes place in the endoplasmic reticulum. This second route may supplement this pathway. All membrane-localized enzymes are coloured dark green in the image. First, dihydroxyacetone phosphate (or glycerone phosphate) from glycolysis is used by the cytosolic enzyme glycerol-3-phosphate dehydrogenase [NAD(+)] to synthesize sn-glycerol 3-phosphate. Second, the mitochondrial outer membrane enzyme glycerol-3-phosphate acyltransferase esterifies an acyl-group to the sn-1 position of sn-glycerol 3-phosphate to form 1-acyl-sn-glycerol 3-phosphate (lysophosphatidic acid or LPA). Third, the enzyme 1-acyl-sn-glycerol-3-phosphate acyltransferase converts LPA into phosphatidic acid (PA or 1,2-diacyl-sn-glycerol 3-phosphate) by esterifying an acyl-group to the sn-2 position of the glycerol backbone. PA is then transferred to the inner mitochondrial membrane to continue cardiolipin synthesis. Fourth, magnesium-dependent phosphatidate cytidylyltransferase catalyzes the conversion of PA into CDP-diacylglycerol. Fifth, CDP-diacylglycerol--glycerol-3-phosphate 3-phosphatidyltransferase synthesizes phosphatidylglycerophosphate (PGP). Sixth, phosphatidylglycerophosphatase and protein-tyrosine phosphatase dephosphorylates PGP to form phosphatidylglycerol (PG). Last, cardiolipin synthase catalyzes the synthesis of cardiolipin by transferring a phosphatidyl group from a second CDP-diacylglycerol to PG. It requires a divalent metal cation cofactor.

Reactions among these elements:
1. Dihydroxyacetone phosphate + NADH => Glycerol 3-phosphate + NAD; catalysed by Glycerol-3-phosphate dehydrogenase [NAD(+)], cytoplasmic (GPD1)

Proteins:
Glycerol-3-phosphate dehydrogenase [NAD(+)], cytoplasmic (GPD1, P21695); 1-Acyl-sn-glycerol-3-phosphate acyltransferase epsilon (AGPAT5, Q9NUQ2); Phosphatidate cytidylyltransferase 2 (CDS2, O95674); CDP-diacylglycerol--glycerol-3-phosphate 3-phosphatidyltransferase, mitochondrial (PGS1, Q32NB8); Phosphatidylglycerophosphatase and protein-tyrosine phosphatase 1 (PTPMT1, Q8WUK0); Cardiolipin synthase (CRLS1, Q9UJA2); Glycerol-3-phosphate acyltransferase

Genes in the diagram:
GPAM

Metabolites:
Coenzyme A; Cytidine monophosphate; Cytidine triphosphate; Dihydroxyacetone phosphate; Glycerol 3-phosphate; Heptadecanoyl-CoA; Hydrogen Ion; Isohexadecanoyl-CoA; NAD; NADH; PG(16:0/16:0); Phosphate; Pyrophosphate; Water

References:
PMID 16678169, PMID 21173190, PMID 22409430, PMID 16460752, PMID 24549054, PMID 7772607, PMID 14702039, PMID 17974005